One subsystem of AGORA2 Actinomyces johnsonii F0510, a genome-scale metabolic model of Actinomyces johnsonii F0510, version 2.01: 8 reactions and 5 genes.

reaction | equation | compartment | EC | gene rule | PMID
5-Nucleotidase (dUMP) | dUMP + Water → Deoxyuridine + hydrogenphosphate | cytosol | 3.1.3.5, 3.1.3.89 | HMPREF1549_RS06175 or HMPREF1549_RS05565 | -
5-Nucleotidase (UMP) | Water + UMP → hydrogenphosphate + Uridine | cytosol | 3.1.3.5 | HMPREF1549_RS05565 or HMPREF1549_RS06175 | -
5-Nucleotidase (dCMP) | dCMP + Water → Deoxycytidine + hydrogenphosphate | cytosol | 3.1.3.5, 3.1.3.89 | HMPREF1549_RS06175 or HMPREF1549_RS05565 | -
Deoxycytidine Deaminase | Deoxycytidine + Water + proton → Deoxyuridine + Ammonium | cytosol | 3.5.4.5 | HMPREF1549_RS06610 or HMPREF1549_RS10790 | -
5-Nucleotidase (CMP) | CMP + Water → Cytidine + hydrogenphosphate | cytosol | 3.1.3.5, 3.1.3.91 | HMPREF1549_RS05565 or HMPREF1549_RS06175 | -
Cytidine Deaminase | Cytidine + Water + proton → Ammonium + Uridine | cytosol | 3.5.4.5 | HMPREF1549_RS06610 or HMPREF1549_RS10790 | -
5-Nucleotidase (dTMP) | dTMP + Water → hydrogenphosphate + Thymidine | cytosol | 3.1.3.35, 3.1.3.5, 3.1.3.89 | HMPREF1549_RS05565 or HMPREF1549_RS06175 | -
Thymidine Phosphorylase | hydrogenphosphate + Thymidine ⇌ 2-Deoxy-D-ribose 1-phosphate + Thymine | cytosol | 2.4.2.2, 2.4.2.4 | HMPREF1549_RS10785 | -

Genes: HMPREF1549_RS06610, HMPREF1549_RS10790, HMPREF1549_RS06175, HMPREF1549_RS05565, HMPREF1549_RS10785

Subsystem: Pyrimidine catabolism